Transport in an organism or community that the file does not name (part 39 of 101)
Subsystem of modelKMX_PHO (edkerk/pcSecYeastSpecies), a genome-scale metabolic model of an organism or community that the file does not name. It holds 21476 reactions and 269 genes.
The model file names no subsystems; reactions are grouped by the subsystem or pathway that their identifiers have in BiGG, VMH, KEGG or MetaCyc, so a group may be only a fragment of its pathway.

- KLMA 20673 folding [nucleus] → r 0790 1 fwd complex [cytoplasm]. r_0790_1_fwd_complex_formation, no gene assigned.
- KLMA 20673 folding [nucleus] → r 0790 1 rvs complex [cytoplasm]. r_0790_1_rvs_complex_formation, no gene assigned.
- KLMA 50012 folding [mitochondrion] → r 0790 2 fwd complex [cytoplasm]. r_0790_2_fwd_complex_formation, no gene assigned.
- KLMA 50012 folding [mitochondrion] → r 0790 2 rvs complex [cytoplasm]. r_0790_2_rvs_complex_formation, no gene assigned.
- KLMA 40404 folding [mitochondrion] → r 0790 3 fwd complex [cytoplasm]. r_0790_3_fwd_complex_formation, no gene assigned.
- KLMA 40404 folding [mitochondrion] → r 0790 3 rvs complex [cytoplasm]. r_0790_3_rvs_complex_formation, no gene assigned.
- KLMA 20673 folding [nucleus] → r 0791 1 fwd complex [cytoplasm]. r_0791_1_fwd_complex_formation, no gene assigned.
- KLMA 20673 folding [nucleus] → r 0791 1 rvs complex [cytoplasm]. r_0791_1_rvs_complex_formation, no gene assigned.
- KLMA 50012 folding [mitochondrion] → r 0791 2 fwd complex [cytoplasm]. r_0791_2_fwd_complex_formation, no gene assigned.
- KLMA 50012 folding [mitochondrion] → r 0791 2 rvs complex [cytoplasm]. r_0791_2_rvs_complex_formation, no gene assigned.
- KLMA 40404 folding [mitochondrion] → r 0791 3 fwd complex [cytoplasm]. r_0791_3_fwd_complex_formation, no gene assigned.
- KLMA 40404 folding [mitochondrion] → r 0791 3 rvs complex [cytoplasm]. r_0791_3_rvs_complex_formation, no gene assigned.
- KLMA 20673 folding [nucleus] → r 0792 1 fwd complex [cytoplasm]. r_0792_1_fwd_complex_formation, no gene assigned.
- KLMA 20673 folding [nucleus] → r 0792 1 rvs complex [cytoplasm]. r_0792_1_rvs_complex_formation, no gene assigned.
- KLMA 50012 folding [mitochondrion] → r 0792 2 fwd complex [cytoplasm]. r_0792_2_fwd_complex_formation, no gene assigned.
- KLMA 50012 folding [mitochondrion] → r 0792 2 rvs complex [cytoplasm]. r_0792_2_rvs_complex_formation, no gene assigned.
- KLMA 40404 folding [mitochondrion] → r 0792 3 fwd complex [cytoplasm]. r_0792_3_fwd_complex_formation, no gene assigned.
- KLMA 40404 folding [mitochondrion] → r 0792 3 rvs complex [cytoplasm]. r_0792_3_rvs_complex_formation, no gene assigned.
- KLMA 20673 folding [nucleus] → r 0793 1 fwd complex [cytoplasm]. r_0793_1_fwd_complex_formation, no gene assigned.
- KLMA 20673 folding [nucleus] → r 0793 1 rvs complex [cytoplasm]. r_0793_1_rvs_complex_formation, no gene assigned.
- KLMA 50012 folding [mitochondrion] → r 0793 2 fwd complex [cytoplasm]. r_0793_2_fwd_complex_formation, no gene assigned.
- KLMA 50012 folding [mitochondrion] → r 0793 2 rvs complex [cytoplasm]. r_0793_2_rvs_complex_formation, no gene assigned.
- KLMA 40404 folding [mitochondrion] → r 0793 3 fwd complex [cytoplasm]. r_0793_3_fwd_complex_formation, no gene assigned.
- KLMA 40404 folding [mitochondrion] → r 0793 3 rvs complex [cytoplasm]. r_0793_3_rvs_complex_formation, no gene assigned.
- KLMA 20673 folding [nucleus] → r 0794 1 fwd complex [cytoplasm]. r_0794_1_fwd_complex_formation, no gene assigned.
- KLMA 20673 folding [nucleus] → r 0794 1 rvs complex [cytoplasm]. r_0794_1_rvs_complex_formation, no gene assigned.
- KLMA 50012 folding [mitochondrion] → r 0794 2 fwd complex [cytoplasm]. r_0794_2_fwd_complex_formation, no gene assigned.
- KLMA 50012 folding [mitochondrion] → r 0794 2 rvs complex [cytoplasm]. r_0794_2_rvs_complex_formation, no gene assigned.
- KLMA 40404 folding [mitochondrion] → r 0794 3 fwd complex [cytoplasm]. r_0794_3_fwd_complex_formation, no gene assigned.
- KLMA 40404 folding [mitochondrion] → r 0794 3 rvs complex [cytoplasm]. r_0794_3_rvs_complex_formation, no gene assigned.
- KLMA 20673 folding [nucleus] → r 0795 1 fwd complex [cytoplasm]. r_0795_1_fwd_complex_formation, no gene assigned.
- KLMA 20673 folding [nucleus] → r 0795 1 rvs complex [cytoplasm]. r_0795_1_rvs_complex_formation, no gene assigned.
- KLMA 50012 folding [mitochondrion] → r 0795 2 fwd complex [cytoplasm]. r_0795_2_fwd_complex_formation, no gene assigned.
- KLMA 50012 folding [mitochondrion] → r 0795 2 rvs complex [cytoplasm]. r_0795_2_rvs_complex_formation, no gene assigned.
- KLMA 40404 folding [mitochondrion] → r 0795 3 fwd complex [cytoplasm]. r_0795_3_fwd_complex_formation, no gene assigned.
- KLMA 40404 folding [mitochondrion] → r 0795 3 rvs complex [cytoplasm]. r_0795_3_rvs_complex_formation, no gene assigned.
- KLMA 20673 folding [nucleus] → r 0796 1 fwd complex [cytoplasm]. r_0796_1_fwd_complex_formation, no gene assigned.
- KLMA 20673 folding [nucleus] → r 0796 1 rvs complex [cytoplasm]. r_0796_1_rvs_complex_formation, no gene assigned.
- KLMA 50012 folding [mitochondrion] → r 0796 2 fwd complex [cytoplasm]. r_0796_2_fwd_complex_formation, no gene assigned.
- KLMA 50012 folding [mitochondrion] → r 0796 2 rvs complex [cytoplasm]. r_0796_2_rvs_complex_formation, no gene assigned.
- KLMA 40404 folding [mitochondrion] → r 0796 3 fwd complex [cytoplasm]. r_0796_3_fwd_complex_formation, no gene assigned.
- KLMA 40404 folding [mitochondrion] → r 0796 3 rvs complex [cytoplasm]. r_0796_3_rvs_complex_formation, no gene assigned.
- KLMA 20673 folding [nucleus] → r 0797 1 fwd complex [cytoplasm]. r_0797_1_fwd_complex_formation, no gene assigned.
- KLMA 20673 folding [nucleus] → r 0797 1 rvs complex [cytoplasm]. r_0797_1_rvs_complex_formation, no gene assigned.
- KLMA 50012 folding [mitochondrion] → r 0797 2 fwd complex [cytoplasm]. r_0797_2_fwd_complex_formation, no gene assigned.
- KLMA 50012 folding [mitochondrion] → r 0797 2 rvs complex [cytoplasm]. r_0797_2_rvs_complex_formation, no gene assigned.
- KLMA 40404 folding [mitochondrion] → r 0797 3 fwd complex [cytoplasm]. r_0797_3_fwd_complex_formation, no gene assigned.
- KLMA 40404 folding [mitochondrion] → r 0797 3 rvs complex [cytoplasm]. r_0797_3_rvs_complex_formation, no gene assigned.
- KLMA 40083 folding [peroxisome] → r 0800 2 fwd complex [cytoplasm]. r_0800_2_fwd_complex_formation, no gene assigned.
- KLMA 40083 folding [peroxisome] → r 0800 2 rvs complex [cytoplasm]. r_0800_2_rvs_complex_formation, no gene assigned.
- KLMA 20673 folding [nucleus] → r 0801 1 fwd complex [cytoplasm]. r_0801_1_fwd_complex_formation, no gene assigned.
- KLMA 20673 folding [nucleus] → r 0801 1 rvs complex [cytoplasm]. r_0801_1_rvs_complex_formation, no gene assigned.
- KLMA 50012 folding [mitochondrion] → r 0801 2 fwd complex [cytoplasm]. r_0801_2_fwd_complex_formation, no gene assigned.
- KLMA 50012 folding [mitochondrion] → r 0801 2 rvs complex [cytoplasm]. r_0801_2_rvs_complex_formation, no gene assigned.
- KLMA 40404 folding [mitochondrion] → r 0801 3 fwd complex [cytoplasm]. r_0801_3_fwd_complex_formation, no gene assigned.
- KLMA 40404 folding [mitochondrion] → r 0801 3 rvs complex [cytoplasm]. r_0801_3_rvs_complex_formation, no gene assigned.
- KLMA 20673 folding [nucleus] → r 0802 1 fwd complex [cytoplasm]. r_0802_1_fwd_complex_formation, no gene assigned.
- KLMA 20673 folding [nucleus] → r 0802 1 rvs complex [cytoplasm]. r_0802_1_rvs_complex_formation, no gene assigned.
- KLMA 50012 folding [mitochondrion] → r 0802 2 fwd complex [cytoplasm]. r_0802_2_fwd_complex_formation, no gene assigned.
- KLMA 50012 folding [mitochondrion] → r 0802 2 rvs complex [cytoplasm]. r_0802_2_rvs_complex_formation, no gene assigned.
- KLMA 40404 folding [mitochondrion] → r 0802 3 fwd complex [cytoplasm]. r_0802_3_fwd_complex_formation, no gene assigned.
- KLMA 40404 folding [mitochondrion] → r 0802 3 rvs complex [cytoplasm]. r_0802_3_rvs_complex_formation, no gene assigned.
- KLMA 20673 folding [nucleus] → r 0803 1 fwd complex [cytoplasm]. r_0803_1_fwd_complex_formation, no gene assigned.
- KLMA 20673 folding [nucleus] → r 0803 1 rvs complex [cytoplasm]. r_0803_1_rvs_complex_formation, no gene assigned.
- KLMA 50012 folding [mitochondrion] → r 0803 2 fwd complex [cytoplasm]. r_0803_2_fwd_complex_formation, no gene assigned.
- KLMA 50012 folding [mitochondrion] → r 0803 2 rvs complex [cytoplasm]. r_0803_2_rvs_complex_formation, no gene assigned.
- KLMA 40404 folding [mitochondrion] → r 0803 3 fwd complex [cytoplasm]. r_0803_3_fwd_complex_formation, no gene assigned.
- KLMA 40404 folding [mitochondrion] → r 0803 3 rvs complex [cytoplasm]. r_0803_3_rvs_complex_formation, no gene assigned.
- KLMA 20673 folding [nucleus] → r 0804 1 fwd complex [cytoplasm]. r_0804_1_fwd_complex_formation, no gene assigned.
- KLMA 20673 folding [nucleus] → r 0804 1 rvs complex [cytoplasm]. r_0804_1_rvs_complex_formation, no gene assigned.
- KLMA 50012 folding [mitochondrion] → r 0804 2 fwd complex [cytoplasm]. r_0804_2_fwd_complex_formation, no gene assigned.
- KLMA 50012 folding [mitochondrion] → r 0804 2 rvs complex [cytoplasm]. r_0804_2_rvs_complex_formation, no gene assigned.
- KLMA 40404 folding [mitochondrion] → r 0804 3 fwd complex [cytoplasm]. r_0804_3_fwd_complex_formation, no gene assigned.
- KLMA 40404 folding [mitochondrion] → r 0804 3 rvs complex [cytoplasm]. r_0804_3_rvs_complex_formation, no gene assigned.
- KLMA 10692 folding [mitochondrion] → r 0811 1 complex [cytoplasm]. r_0811_1_complex_formation, no gene assigned.
- KLMA_10298_folding [endoplasmic reticulum] → r 0812 complex [cytoplasm]. r_0812_complex_formation, no gene assigned.
- KLMA_10298_folding [endoplasmic reticulum] → r 0813 complex [cytoplasm]. r_0813_complex_formation, no gene assigned.
- KLMA 40083 folding [peroxisome] → r 0823 2 fwd complex [cytoplasm]. r_0823_2_fwd_complex_formation, no gene assigned.
- KLMA 40083 folding [peroxisome] → r 0823 2 rvs complex [cytoplasm]. r_0823_2_rvs_complex_formation, no gene assigned.
- KLMA 20158 folding [mitochondrion] → r 0834 4 complex [cytoplasm]. r_0834_4_complex_formation, no gene assigned.
- KLMA 20158 folding [mitochondrion] → r 0835 4 complex [cytoplasm]. r_0835_4_complex_formation, no gene assigned.
- KLMA 20673 folding [nucleus] → r 0838 1 complex [cytoplasm]. r_0838_1_complex_formation, no gene assigned.
- KLMA 50012 folding [mitochondrion] → r 0838 2 complex [cytoplasm]. r_0838_2_complex_formation, no gene assigned.
- KLMA 40404 folding [mitochondrion] → r 0838 3 complex [cytoplasm]. r_0838_3_complex_formation, no gene assigned.
- KLMA 70426 folding [peroxisome] → r 0842 fwd complex [cytoplasm]. r_0842_fwd_complex_formation, no gene assigned.
- KLMA 70426 folding [peroxisome] → r 0842 rvs complex [cytoplasm]. r_0842_rvs_complex_formation, no gene assigned.
- KLMA 40110 folding [mitochondrion] → r 0843 fwd complex [cytoplasm]. r_0843_fwd_complex_formation, no gene assigned.
- KLMA 40110 folding [mitochondrion] → r 0843 rvs complex [cytoplasm]. r_0843_rvs_complex_formation, no gene assigned.
- KLMA_60263_folding [endoplasmic reticulum] → r 0847 complex [cytoplasm]. r_0847_complex_formation, no gene assigned.
- KLMA 30196 folding [mitochondrion] → r 0850 2 complex [cytoplasm]. r_0850_2_complex_formation, no gene assigned.
- KLMA 30325 folding [peroxisome] → r 0851 complex [cytoplasm]. r_0851_complex_formation, no gene assigned.
- KLMA 10437 folding [peroxisome] → r 0855 1 complex [cytoplasm]. r_0855_1_complex_formation, no gene assigned.
- KLMA 20774 folding [peroxisome] → r 0855 2 complex [cytoplasm]. r_0855_2_complex_formation, no gene assigned.
- KLMA 30640 folding [peroxisome] → r 0855 3 complex [cytoplasm]. r_0855_3_complex_formation, no gene assigned.
- KLMA 10437 folding [peroxisome] → r 0856 1 complex [cytoplasm]. r_0856_1_complex_formation, no gene assigned.
- KLMA 20774 folding [peroxisome] → r 0856 2 complex [cytoplasm]. r_0856_2_complex_formation, no gene assigned.
- KLMA 30640 folding [peroxisome] → r 0856 3 complex [cytoplasm]. r_0856_3_complex_formation, no gene assigned.
- KLMA 40470 folding [mitochondrion] → r 0861 1 complex [cytoplasm]. r_0861_1_complex_formation, no gene assigned.
- KLMA 40470 folding [mitochondrion] → r 0862 1 complex [cytoplasm]. r_0862_1_complex_formation, no gene assigned.
- KLMA_10231_folding [endoplasmic reticulum] → r 0863 complex [cytoplasm]. r_0863_complex_formation, no gene assigned.
- KLMA_70223_folding [endoplasmic reticulum] → r 0868 complex [cytoplasm]. r_0868_complex_formation, no gene assigned.
- KLMA_70223_folding [endoplasmic reticulum] → r 0869 complex [cytoplasm]. r_0869_complex_formation, no gene assigned.
- KLMA_40471_folding [endoplasmic reticulum] → r 0870 complex [cytoplasm]. r_0870_complex_formation, no gene assigned.
- KLMA_60419_folding [endoplasmic reticulum] → r 0871 complex [cytoplasm]. r_0871_complex_formation, no gene assigned.
- KLMA_60419_folding [endoplasmic reticulum] → r 0872 complex [cytoplasm]. r_0872_complex_formation, no gene assigned.
- KLMA_80292_folding [endoplasmic reticulum] → r 0875 fwd complex [cytoplasm]. r_0875_fwd_complex_formation, no gene assigned.
- KLMA_80292_folding [endoplasmic reticulum] → r 0875 rvs complex [cytoplasm]. r_0875_rvs_complex_formation, no gene assigned.
- KLMA_20272_folding [endoplasmic reticulum] → r 0880 fwd complex [cytoplasm]. r_0880_fwd_complex_formation, no gene assigned.
- KLMA_20272_folding [endoplasmic reticulum] → r 0880 rvs complex [cytoplasm]. r_0880_rvs_complex_formation, no gene assigned.
- KLMA_20272_folding [endoplasmic reticulum] → r 0881 fwd complex [cytoplasm]. r_0881_fwd_complex_formation, no gene assigned.
- KLMA_20272_folding [endoplasmic reticulum] → r 0881 rvs complex [cytoplasm]. r_0881_rvs_complex_formation, no gene assigned.
- KLMA_40509_folding [endoplasmic reticulum] → r 0882 fwd complex [cytoplasm]. r_0882_fwd_complex_formation, no gene assigned.
- KLMA_40509_folding [endoplasmic reticulum] → r 0882 rvs complex [cytoplasm]. r_0882_rvs_complex_formation, no gene assigned.
- KLMA 30031 folding[Golgi] [Golgi] → r 0898 1 fwd complex [cytoplasm]. r_0898_1_fwd_complex_formation, no gene assigned.
- KLMA 30031 folding[Golgi] [Golgi] → r 0898 1 rvs complex [cytoplasm]. r_0898_1_rvs_complex_formation, no gene assigned.
- KLMA 40267 folding[Golgi] [Golgi] → r 0898 2 fwd complex [cytoplasm]. r_0898_2_fwd_complex_formation, no gene assigned.
- KLMA 40267 folding[Golgi] [Golgi] → r 0898 2 rvs complex [cytoplasm]. r_0898_2_rvs_complex_formation, no gene assigned.
- KLMA_40509_folding [endoplasmic reticulum] → r 0899 fwd complex [cytoplasm]. r_0899_fwd_complex_formation, no gene assigned.
- KLMA_40509_folding [endoplasmic reticulum] → r 0899 rvs complex [cytoplasm]. r_0899_rvs_complex_formation, no gene assigned.
- KLMA_80063_folding [endoplasmic reticulum] → r 0900 1 fwd complex [cytoplasm]. r_0900_1_fwd_complex_formation, no gene assigned.
- KLMA_80063_folding [endoplasmic reticulum] → r 0900 1 rvs complex [cytoplasm]. r_0900_1_rvs_complex_formation, no gene assigned.
- KLMA_80064_folding [endoplasmic reticulum] → r 0900 2 fwd complex [cytoplasm]. r_0900_2_fwd_complex_formation, no gene assigned.
- KLMA_80064_folding [endoplasmic reticulum] → r 0900 2 rvs complex [cytoplasm]. r_0900_2_rvs_complex_formation, no gene assigned.
- KLMA_80063_folding [endoplasmic reticulum] → r 0901 1 fwd complex [cytoplasm]. r_0901_1_fwd_complex_formation, no gene assigned.
- KLMA_80063_folding [endoplasmic reticulum] → r 0901 1 rvs complex [cytoplasm]. r_0901_1_rvs_complex_formation, no gene assigned.
- KLMA_80064_folding [endoplasmic reticulum] → r 0901 2 fwd complex [cytoplasm]. r_0901_2_fwd_complex_formation, no gene assigned.
- KLMA_80064_folding [endoplasmic reticulum] → r 0901 2 rvs complex [cytoplasm]. r_0901_2_rvs_complex_formation, no gene assigned.
- KLMA 70427 folding[Golgi] [Golgi] → r 0902 1 fwd complex [cytoplasm]. r_0902_1_fwd_complex_formation, no gene assigned.
- KLMA 70427 folding[Golgi] [Golgi] → r 0902 1 rvs complex [cytoplasm]. r_0902_1_rvs_complex_formation, no gene assigned.
- KLMA 80225 folding[Golgi] [Golgi] → r 0902 2 fwd complex [cytoplasm]. r_0902_2_fwd_complex_formation, no gene assigned.
- KLMA 80225 folding[Golgi] [Golgi] → r 0902 2 rvs complex [cytoplasm]. r_0902_2_rvs_complex_formation, no gene assigned.
- KLMA 30349 folding[Golgi] [Golgi] → r 0902 3 fwd complex [cytoplasm]. r_0902_3_fwd_complex_formation, no gene assigned.
- KLMA 30349 folding[Golgi] [Golgi] → r 0902 3 rvs complex [cytoplasm]. r_0902_3_rvs_complex_formation, no gene assigned.
- KLMA 70427 folding[Golgi] [Golgi] → r 0903 1 fwd complex [cytoplasm]. r_0903_1_fwd_complex_formation, no gene assigned.
- KLMA 70427 folding[Golgi] [Golgi] → r 0903 1 rvs complex [cytoplasm]. r_0903_1_rvs_complex_formation, no gene assigned.
- KLMA 80225 folding[Golgi] [Golgi] → r 0903 2 fwd complex [cytoplasm]. r_0903_2_fwd_complex_formation, no gene assigned.
- KLMA 80225 folding[Golgi] [Golgi] → r 0903 2 rvs complex [cytoplasm]. r_0903_2_rvs_complex_formation, no gene assigned.
- KLMA 30349 folding[Golgi] [Golgi] → r 0903 3 fwd complex [cytoplasm]. r_0903_3_fwd_complex_formation, no gene assigned.
- KLMA 30349 folding[Golgi] [Golgi] → r 0903 3 rvs complex [cytoplasm]. r_0903_3_rvs_complex_formation, no gene assigned.
- KLMA_80062_folding [endoplasmic reticulum] → r 0904 fwd complex [cytoplasm]. r_0904_fwd_complex_formation, no gene assigned.
- KLMA_80062_folding [endoplasmic reticulum] → r 0904 rvs complex [cytoplasm]. r_0904_rvs_complex_formation, no gene assigned.
- KLMA_80062_folding [endoplasmic reticulum] → r 0905 fwd complex [cytoplasm]. r_0905_fwd_complex_formation, no gene assigned.
- KLMA_80062_folding [endoplasmic reticulum] → r 0905 rvs complex [cytoplasm]. r_0905_rvs_complex_formation, no gene assigned.
- KLMA 10739 folding[Golgi] [Golgi] → r 0906 1 fwd complex [cytoplasm]. r_0906_1_fwd_complex_formation, no gene assigned.
- KLMA 10739 folding[Golgi] [Golgi] → r 0906 1 rvs complex [cytoplasm]. r_0906_1_rvs_complex_formation, no gene assigned.
- KLMA 10350 folding[Golgi] [Golgi] → r 0906 2 fwd complex [cytoplasm]. r_0906_2_fwd_complex_formation, no gene assigned.
- KLMA 10350 folding[Golgi] [Golgi] → r 0906 2 rvs complex [cytoplasm]. r_0906_2_rvs_complex_formation, no gene assigned.
- KLMA 10739 folding[Golgi] [Golgi] → r 0907 1 fwd complex [cytoplasm]. r_0907_1_fwd_complex_formation, no gene assigned.
- KLMA 10739 folding[Golgi] [Golgi] → r 0907 1 rvs complex [cytoplasm]. r_0907_1_rvs_complex_formation, no gene assigned.
- KLMA 10350 folding[Golgi] [Golgi] → r 0907 2 fwd complex [cytoplasm]. r_0907_2_fwd_complex_formation, no gene assigned.
- KLMA 10350 folding[Golgi] [Golgi] → r 0907 2 rvs complex [cytoplasm]. r_0907_2_rvs_complex_formation, no gene assigned.
- KLMA_30539_folding [endoplasmic reticulum] → r 0908 5 fwd complex [cytoplasm]. r_0908_5_fwd_complex_formation, no gene assigned.
- KLMA_30539_folding [endoplasmic reticulum] → r 0908 5 rvs complex [cytoplasm]. r_0908_5_rvs_complex_formation, no gene assigned.
- KLMA_60067_folding [endoplasmic reticulum] → r 0909 fwd complex [cytoplasm]. r_0909_fwd_complex_formation, no gene assigned.
- KLMA_60067_folding [endoplasmic reticulum] → r 0909 rvs complex [cytoplasm]. r_0909_rvs_complex_formation, no gene assigned.
- KLMA_80045_folding [endoplasmic reticulum] → r 0912 complex [cytoplasm]. r_0912_complex_formation, no gene assigned.
- KLMA_30461_folding [endoplasmic reticulum] → r 0924 2 fwd complex [cytoplasm]. r_0924_2_fwd_complex_formation, no gene assigned.
- KLMA_30461_folding [endoplasmic reticulum] → r 0924 2 rvs complex [cytoplasm]. r_0924_2_rvs_complex_formation, no gene assigned.
- KLMA 20484 folding [mitochondrion] → r 0931 2 fwd complex [cytoplasm]. r_0931_2_fwd_complex_formation, no gene assigned.
- KLMA 20484 folding [mitochondrion] → r 0931 2 rvs complex [cytoplasm]. r_0931_2_rvs_complex_formation, no gene assigned.
- KLMA 10640 folding [peroxisome] → r 0953 2 complex [cytoplasm]. r_0953_2_complex_formation, no gene assigned.
- KLMA 30679 folding [mitochondrion] → r 0963 2 complex [cytoplasm]. r_0963_2_complex_formation, no gene assigned.
- KLMA 10640 folding [peroxisome] → r 0965 2 complex [cytoplasm]. r_0965_2_complex_formation, no gene assigned.
- KLMA 30679 folding [mitochondrion] → r 0967 2 complex [cytoplasm]. r_0967_2_complex_formation, no gene assigned.
- KLMA 30105 folding [mitochondrion] → r 0970 1 complex [cytoplasm]. r_0970_1_complex_formation, no gene assigned.
- KLMA 30148 folding [mitochondrion] → r 0970 2 complex [cytoplasm]. r_0970_2_complex_formation, no gene assigned.
- KLMA_50578_folding [endoplasmic reticulum] → r 0971 complex [cytoplasm]. r_0971_complex_formation, no gene assigned.
- KLMA 10804 folding [mitochondrion] → r 0972 complex [cytoplasm]. r_0972_complex_formation, no gene assigned.
- KLMA 50095 folding [mitochondrion] → r 0985 fwd complex [cytoplasm]. r_0985_fwd_complex_formation, no gene assigned.
- KLMA 50095 folding [mitochondrion] → r 0985 rvs complex [cytoplasm]. r_0985_rvs_complex_formation, no gene assigned.
- KLMA 50581 folding [mitochondrion] → r 0986 fwd complex [cytoplasm]. r_0986_fwd_complex_formation, no gene assigned.
- KLMA 50581 folding [mitochondrion] → r 0986 rvs complex [cytoplasm]. r_0986_rvs_complex_formation, no gene assigned.
- KLMA 50581 folding [mitochondrion] → r 0987 fwd complex [cytoplasm]. r_0987_fwd_complex_formation, no gene assigned.
- KLMA 50581 folding [mitochondrion] → r 0987 rvs complex [cytoplasm]. r_0987_rvs_complex_formation, no gene assigned.
- KLMA_70377_folding [endoplasmic reticulum] → r 0996 complex [cytoplasm]. r_0996_complex_formation, no gene assigned.
- KLMA 20043 folding [mitochondrion] → r 1002 complex [cytoplasm]. r_1002_complex_formation, no gene assigned.
- KLMA 20043 folding [mitochondrion] → r 1003 complex [cytoplasm]. r_1003_complex_formation, no gene assigned.
- KLMA 70359 folding [mitochondrion] → r 1008 2 complex [cytoplasm]. r_1008_2_complex_formation, no gene assigned.
- KLMA 70359 folding [mitochondrion] → r 1009 2 complex [cytoplasm]. r_1009_2_complex_formation, no gene assigned.
- KLMA 70359 folding [mitochondrion] → r 1011 2 fwd complex [cytoplasm]. r_1011_2_fwd_complex_formation, no gene assigned.
- KLMA 70359 folding [mitochondrion] → r 1011 2 rvs complex [cytoplasm]. r_1011_2_rvs_complex_formation, no gene assigned.
- KLMA 70359 folding [mitochondrion] → r 1012 2 fwd complex [cytoplasm]. r_1012_2_fwd_complex_formation, no gene assigned.
- KLMA 70359 folding [mitochondrion] → r 1012 2 rvs complex [cytoplasm]. r_1012_2_rvs_complex_formation, no gene assigned.
- KLMA 70359 folding [mitochondrion] → r 1013 2 fwd complex [cytoplasm]. r_1013_2_fwd_complex_formation, no gene assigned.
- KLMA 70359 folding [mitochondrion] → r 1013 2 rvs complex [cytoplasm]. r_1013_2_rvs_complex_formation, no gene assigned.
- KLMA 70359 folding [mitochondrion] → r 1014 2 fwd complex [cytoplasm]. r_1014_2_fwd_complex_formation, no gene assigned.
- KLMA 70359 folding [mitochondrion] → r 1014 2 rvs complex [cytoplasm]. r_1014_2_rvs_complex_formation, no gene assigned.
- KLMA 50231 folding [mitochondrion] → r 1017 complex [cytoplasm]. r_1017_complex_formation, no gene assigned.
- KLMA 20158 folding [mitochondrion] → r 1021 4 fwd complex [cytoplasm]. r_1021_4_fwd_complex_formation, no gene assigned.
- KLMA 20158 folding [mitochondrion] → r 1021 4 rvs complex [cytoplasm]. r_1021_4_rvs_complex_formation, no gene assigned.
- KLMA 20005 folding [mitochondrion] → r 1021 5 fwd complex [cytoplasm]. r_1021_5_fwd_complex_formation, no gene assigned.
- KLMA 20005 folding [mitochondrion] → r 1021 5 rvs complex [cytoplasm]. r_1021_5_rvs_complex_formation, no gene assigned.
- KLMA 40624 folding [mitochondrion] → r 1021 7 fwd complex [cytoplasm]. r_1021_7_fwd_complex_formation, no gene assigned.
- KLMA 40624 folding [mitochondrion] → r 1021 7 rvs complex [cytoplasm]. r_1021_7_rvs_complex_formation, no gene assigned.
- KLMA_40178_folding [mitochondrial membrane] → r 1028 complex [cytoplasm]. r_1028_complex_formation, no gene assigned.
- KLMA 20351 folding [mitochondrion] → r 1037 2 complex [cytoplasm]. r_1037_2_complex_formation, no gene assigned.
- KLMA 10429 folding [mitochondrion] → r 1038 1 fwd complex [cytoplasm]. r_1038_1_fwd_complex_formation, no gene assigned.
- KLMA 10429 folding [mitochondrion] → r 1038 1 rvs complex [cytoplasm]. r_1038_1_rvs_complex_formation, no gene assigned.
- KLMA 10695 folding [mitochondrion] → r 1038 2 fwd complex [cytoplasm]. r_1038_2_fwd_complex_formation, no gene assigned.
- KLMA 10695 folding [mitochondrion] → r 1038 2 rvs complex [cytoplasm]. r_1038_2_rvs_complex_formation, no gene assigned.
- KLMA 10279 folding [mitochondrion] → r 1038 3 fwd complex [cytoplasm]. r_1038_3_fwd_complex_formation, no gene assigned.
- KLMA 10279 folding [mitochondrion] → r 1038 3 rvs complex [cytoplasm]. r_1038_3_rvs_complex_formation, no gene assigned.
- KLMA 10429 folding [mitochondrion] → r 1039 1 fwd complex [cytoplasm]. r_1039_1_fwd_complex_formation, no gene assigned.
- KLMA 10429 folding [mitochondrion] → r 1039 1 rvs complex [cytoplasm]. r_1039_1_rvs_complex_formation, no gene assigned.
- KLMA 10695 folding [mitochondrion] → r 1039 2 fwd complex [cytoplasm]. r_1039_2_fwd_complex_formation, no gene assigned.
- KLMA 10695 folding [mitochondrion] → r 1039 2 rvs complex [cytoplasm]. r_1039_2_rvs_complex_formation, no gene assigned.
- KLMA 10279 folding [mitochondrion] → r 1039 3 fwd complex [cytoplasm]. r_1039_3_fwd_complex_formation, no gene assigned.
- KLMA 10279 folding [mitochondrion] → r 1039 3 rvs complex [cytoplasm]. r_1039_3_rvs_complex_formation, no gene assigned.
- KLMA 40083 folding [peroxisome] → r 1040 2 fwd complex [cytoplasm]. r_1040_2_fwd_complex_formation, no gene assigned.
- KLMA 40083 folding [peroxisome] → r 1040 2 rvs complex [cytoplasm]. r_1040_2_rvs_complex_formation, no gene assigned.
- KLMA_10125_folding [mitochondrial membrane] → r 1041 complex [cytoplasm]. r_1041_complex_formation, no gene assigned.
- KLMA_20608_folding [mitochondrial membrane] → r 1042 complex [cytoplasm]. r_1042_complex_formation, no gene assigned.
- KLMA_20244_folding [mitochondrial membrane] → r 1043 complex [cytoplasm]. r_1043_complex_formation, no gene assigned.
- KLMA_20244_folding [mitochondrial membrane] → r 1044 complex [cytoplasm]. r_1044_complex_formation, no gene assigned.
- KLMA_20244_folding [mitochondrial membrane] → r 1045 complex [cytoplasm]. r_1045_complex_formation, no gene assigned.
- KLMA_10163_folding [mitochondrial membrane] → r 1046 fwd complex [cytoplasm]. r_1046_fwd_complex_formation, no gene assigned.
- KLMA_10163_folding [mitochondrial membrane] → r 1046 rvs complex [cytoplasm]. r_1046_rvs_complex_formation, no gene assigned.
- KLMA_10163_folding [mitochondrial membrane] → r 1047 complex [cytoplasm]. r_1047_complex_formation, no gene assigned.
- KLMA_10125_folding [mitochondrial membrane] → r 1048 complex [cytoplasm]. r_1048_complex_formation, no gene assigned.
- KLMA_10581_folding [mitochondrial membrane] → r 1049 complex [cytoplasm]. r_1049_complex_formation, no gene assigned.
- KLMA_20608_folding [mitochondrial membrane] → r 1050 complex [cytoplasm]. r_1050_complex_formation, no gene assigned.
- KLMA_10163_folding [mitochondrial membrane] → r 1051 complex [cytoplasm]. r_1051_complex_formation, no gene assigned.
- KLMA 60114 folding [nucleus] → r 1052 complex [cytoplasm]. r_1052_complex_formation, no gene assigned.
- KLMA 60114 folding [nucleus] → r 1053 complex [cytoplasm]. r_1053_complex_formation, no gene assigned.
- KLMA_60506_folding [endoplasmic reticulum] → r 1062 fwd complex [cytoplasm]. r_1062_fwd_complex_formation, no gene assigned.
- KLMA_60506_folding [endoplasmic reticulum] → r 1062 rvs complex [cytoplasm]. r_1062_rvs_complex_formation, no gene assigned.
- KLMA 70426 folding [peroxisome] → r 1065 fwd complex [cytoplasm]. r_1065_fwd_complex_formation, no gene assigned.
- KLMA 70426 folding [peroxisome] → r 1065 rvs complex [cytoplasm]. r_1065_rvs_complex_formation, no gene assigned.
- KLMA 70426 folding [peroxisome] → r 1066 fwd complex [cytoplasm]. r_1066_fwd_complex_formation, no gene assigned.
- KLMA 70426 folding [peroxisome] → r 1066 rvs complex [cytoplasm]. r_1066_rvs_complex_formation, no gene assigned.
- KLMA 70426 folding [peroxisome] → r 1067 fwd complex [cytoplasm]. r_1067_fwd_complex_formation, no gene assigned.
- KLMA 70426 folding [peroxisome] → r 1067 rvs complex [cytoplasm]. r_1067_rvs_complex_formation, no gene assigned.
- KLMA 70426 folding [peroxisome] → r 1068 1 fwd complex [cytoplasm]. r_1068_1_fwd_complex_formation, no gene assigned.
- KLMA 70426 folding [peroxisome] → r 1068 1 rvs complex [cytoplasm]. r_1068_1_rvs_complex_formation, no gene assigned.
- KLMA_70377_folding [endoplasmic reticulum] → r 1073 2 complex [cytoplasm]. r_1073_2_complex_formation, no gene assigned.
- KLMA_70377_folding [endoplasmic reticulum] → r 1074 2 complex [cytoplasm]. r_1074_2_complex_formation, no gene assigned.
- KLMA_10298_folding [endoplasmic reticulum] → r 1076 fwd complex [cytoplasm]. r_1076_fwd_complex_formation, no gene assigned.
- KLMA_10298_folding [endoplasmic reticulum] → r 1076 rvs complex [cytoplasm]. r_1076_rvs_complex_formation, no gene assigned.
- KLMA 70426 folding [peroxisome] → r 1081 1 fwd complex [cytoplasm]. r_1081_1_fwd_complex_formation, no gene assigned.
- KLMA 70426 folding [peroxisome] → r 1081 1 rvs complex [cytoplasm]. r_1081_1_rvs_complex_formation, no gene assigned.
- KLMA 20673 folding [nucleus] → r 1083 1 fwd complex [cytoplasm]. r_1083_1_fwd_complex_formation, no gene assigned.
- KLMA 20673 folding [nucleus] → r 1083 1 rvs complex [cytoplasm]. r_1083_1_rvs_complex_formation, no gene assigned.
- KLMA 50012 folding [mitochondrion] → r 1083 2 fwd complex [cytoplasm]. r_1083_2_fwd_complex_formation, no gene assigned.
- KLMA 50012 folding [mitochondrion] → r 1083 2 rvs complex [cytoplasm]. r_1083_2_rvs_complex_formation, no gene assigned.
- KLMA 40404 folding [mitochondrion] → r 1083 3 fwd complex [cytoplasm]. r_1083_3_fwd_complex_formation, no gene assigned.
- KLMA 40404 folding [mitochondrion] → r 1083 3 rvs complex [cytoplasm]. r_1083_3_rvs_complex_formation, no gene assigned.
- KLMA 20158 folding [mitochondrion] → r 1084 4 fwd complex [cytoplasm]. r_1084_4_fwd_complex_formation, no gene assigned.
- KLMA 20158 folding [mitochondrion] → r 1084 4 rvs complex [cytoplasm]. r_1084_4_rvs_complex_formation, no gene assigned.
- KLMA 70426 folding [peroxisome] → r 1085 1 fwd complex [cytoplasm]. r_1085_1_fwd_complex_formation, no gene assigned.
- KLMA 70426 folding [peroxisome] → r 1085 1 rvs complex [cytoplasm]. r_1085_1_rvs_complex_formation, no gene assigned.
- KLMA 70426 folding [peroxisome] → r 1086 fwd complex [cytoplasm]. r_1086_fwd_complex_formation, no gene assigned.
- KLMA 70426 folding [peroxisome] → r 1086 rvs complex [cytoplasm]. r_1086_rvs_complex_formation, no gene assigned.
- KLMA_30421_folding [endoplasmic reticulum] → r 1087 fwd complex [cytoplasm]. r_1087_fwd_complex_formation, no gene assigned.
- KLMA_30421_folding [endoplasmic reticulum] → r 1087 rvs complex [cytoplasm]. r_1087_rvs_complex_formation, no gene assigned.
- KLMA_30421_folding [endoplasmic reticulum] → r 1088 fwd complex [cytoplasm]. r_1088_fwd_complex_formation, no gene assigned.
- KLMA_30421_folding [endoplasmic reticulum] → r 1088 rvs complex [cytoplasm]. r_1088_rvs_complex_formation, no gene assigned.
- KLMA 20673 folding [nucleus] → r 1091 1 fwd complex [cytoplasm]. r_1091_1_fwd_complex_formation, no gene assigned.
- KLMA 20673 folding [nucleus] → r 1091 1 rvs complex [cytoplasm]. r_1091_1_rvs_complex_formation, no gene assigned.
- KLMA 50012 folding [mitochondrion] → r 1091 2 fwd complex [cytoplasm]. r_1091_2_fwd_complex_formation, no gene assigned.
- KLMA 50012 folding [mitochondrion] → r 1091 2 rvs complex [cytoplasm]. r_1091_2_rvs_complex_formation, no gene assigned.
- KLMA 40404 folding [mitochondrion] → r 1091 3 fwd complex [cytoplasm]. r_1091_3_fwd_complex_formation, no gene assigned.
- KLMA 40404 folding [mitochondrion] → r 1091 3 rvs complex [cytoplasm]. r_1091_3_rvs_complex_formation, no gene assigned.
- KLMA 20673 folding [nucleus] → r 1092 1 fwd complex [cytoplasm]. r_1092_1_fwd_complex_formation, no gene assigned.
- KLMA 20673 folding [nucleus] → r 1092 1 rvs complex [cytoplasm]. r_1092_1_rvs_complex_formation, no gene assigned.
- KLMA 50012 folding [mitochondrion] → r 1092 2 fwd complex [cytoplasm]. r_1092_2_fwd_complex_formation, no gene assigned.
- KLMA 50012 folding [mitochondrion] → r 1092 2 rvs complex [cytoplasm]. r_1092_2_rvs_complex_formation, no gene assigned.
- KLMA 40404 folding [mitochondrion] → r 1092 3 fwd complex [cytoplasm]. r_1092_3_fwd_complex_formation, no gene assigned.
- KLMA 40404 folding [mitochondrion] → r 1092 3 rvs complex [cytoplasm]. r_1092_3_rvs_complex_formation, no gene assigned.
- KLMA 20673 folding [nucleus] → r 1093 1 fwd complex [cytoplasm]. r_1093_1_fwd_complex_formation, no gene assigned.
- KLMA 20673 folding [nucleus] → r 1093 1 rvs complex [cytoplasm]. r_1093_1_rvs_complex_formation, no gene assigned.
- KLMA 50012 folding [mitochondrion] → r 1093 2 fwd complex [cytoplasm]. r_1093_2_fwd_complex_formation, no gene assigned.
- KLMA 50012 folding [mitochondrion] → r 1093 2 rvs complex [cytoplasm]. r_1093_2_rvs_complex_formation, no gene assigned.
- KLMA 40404 folding [mitochondrion] → r 1093 3 fwd complex [cytoplasm]. r_1093_3_fwd_complex_formation, no gene assigned.
- KLMA 40404 folding [mitochondrion] → r 1093 3 rvs complex [cytoplasm]. r_1093_3_rvs_complex_formation, no gene assigned.
- KLMA 20673 folding [nucleus] → r 1094 1 fwd complex [cytoplasm]. r_1094_1_fwd_complex_formation, no gene assigned.
- KLMA 20673 folding [nucleus] → r 1094 1 rvs complex [cytoplasm]. r_1094_1_rvs_complex_formation, no gene assigned.
- KLMA 50012 folding [mitochondrion] → r 1094 2 fwd complex [cytoplasm]. r_1094_2_fwd_complex_formation, no gene assigned.
- KLMA 50012 folding [mitochondrion] → r 1094 2 rvs complex [cytoplasm]. r_1094_2_rvs_complex_formation, no gene assigned.
- KLMA 40404 folding [mitochondrion] → r 1094 3 fwd complex [cytoplasm]. r_1094_3_fwd_complex_formation, no gene assigned.
- KLMA 40404 folding [mitochondrion] → r 1094 3 rvs complex [cytoplasm]. r_1094_3_rvs_complex_formation, no gene assigned.
- KLMA 10797 folding [mitochondrion] → r 1101 1 complex [cytoplasm]. r_1101_1_complex_formation, no gene assigned.
- KLMA 50104 folding [mitochondrion] → r 1102 complex [cytoplasm]. r_1102_complex_formation, no gene assigned.
- KLMA 10564 folding [mitochondrion] → r 1103 2 complex [cytoplasm]. r_1103_2_complex_formation, no gene assigned.
- KLMA 60527 folding [mitochondrion] → r 1106 2 complex [cytoplasm]. r_1106_2_complex_formation, no gene assigned.
- KLMA 30196 folding [mitochondrion] → r 1107 2 complex [cytoplasm]. r_1107_2_complex_formation, no gene assigned.
- KLMA 70339 folding [mitochondrion] → r 1108 3 complex [cytoplasm]. r_1108_3_complex_formation, no gene assigned.
- KLMA 80336 folding [mitochondrion] → r 1109 1 complex [cytoplasm]. r_1109_1_complex_formation, no gene assigned.
- KLMA 20559 folding [mitochondrion] → r 1110 1 complex [cytoplasm]. r_1110_1_complex_formation, no gene assigned.
- KLMA 10626 folding [mitochondrion] → r 1111 1 complex [cytoplasm]. r_1111_1_complex_formation, no gene assigned.
- KLMA 10493 folding [mitochondrion] → r 1112 1 complex [cytoplasm]. r_1112_1_complex_formation, no gene assigned.
- KLMA 80375 folding [mitochondrion] → r 1112 2 complex [cytoplasm]. r_1112_2_complex_formation, no gene assigned.
- KLMA 10807 folding [mitochondrion] → r 1113 2 complex [cytoplasm]. r_1113_2_complex_formation, no gene assigned.
- KLMA 70426 folding [peroxisome] → r 1117 fwd complex [cytoplasm]. r_1117_fwd_complex_formation, no gene assigned.
- KLMA 70426 folding [peroxisome] → r 1117 rvs complex [cytoplasm]. r_1117_rvs_complex_formation, no gene assigned.
- KLMA_30028_folding [endoplasmic reticulum] → r 1120 1 fwd complex [cytoplasm]. r_1120_1_fwd_complex_formation, no gene assigned.
- KLMA_30028_folding [endoplasmic reticulum] → r 1120 1 rvs complex [cytoplasm]. r_1120_1_rvs_complex_formation, no gene assigned.
- KLMA_30505_folding [endoplasmic reticulum] → r 1121 1 complex [cytoplasm]. r_1121_1_complex_formation, no gene assigned.
- KLMA_60426_folding [endoplasmic reticulum] → r 1121 4 complex [cytoplasm]. r_1121_4_complex_formation, no gene assigned.
- KLMA 10741 folding [nucleus] → r 1121 5 complex [cytoplasm]. r_1121_5_complex_formation, no gene assigned.
- KLMA_10508_folding [endoplasmic reticulum] → r 1121 7 complex [cytoplasm]. r_1121_7_complex_formation, no gene assigned.
- KLMA 40344 folding [nucleus] → r 1123 complex [cytoplasm]. r_1123_complex_formation, no gene assigned.
- KLMA 10804 folding [mitochondrion] → r 1132 fwd complex [cytoplasm]. r_1132_fwd_complex_formation, no gene assigned.
- KLMA 10804 folding [mitochondrion] → r 1132 rvs complex [cytoplasm]. r_1132_rvs_complex_formation, no gene assigned.
- KLMA 40344 folding [nucleus] → r 1133 complex [cytoplasm]. r_1133_complex_formation, no gene assigned.
- KLMA 40344 folding [nucleus] → r 1134 complex [cytoplasm]. r_1134_complex_formation, no gene assigned.
- KLMA 20158 folding [mitochondrion] → r 1136 4 fwd complex [cytoplasm]. r_1136_4_fwd_complex_formation, no gene assigned.
- KLMA 20158 folding [mitochondrion] → r 1136 4 rvs complex [cytoplasm]. r_1136_4_rvs_complex_formation, no gene assigned.
- KLMA 20005 folding [mitochondrion] → r 1136 5 fwd complex [cytoplasm]. r_1136_5_fwd_complex_formation, no gene assigned.
- KLMA 20005 folding [mitochondrion] → r 1136 5 rvs complex [cytoplasm]. r_1136_5_rvs_complex_formation, no gene assigned.
- KLMA 40624 folding [mitochondrion] → r 1136 7 fwd complex [cytoplasm]. r_1136_7_fwd_complex_formation, no gene assigned.
- KLMA 40624 folding [mitochondrion] → r 1136 7 rvs complex [cytoplasm]. r_1136_7_rvs_complex_formation, no gene assigned.
- KLMA 30654 folding [mitochondrion] → r 1138 1 complex [cytoplasm]. r_1138_1_complex_formation, no gene assigned.
- KLMA 30654 folding [mitochondrion] → r 1139 1 complex [cytoplasm]. r_1139_1_complex_formation, no gene assigned.